AGORA2 Proteus mirabilis ATCC 29906: Tryptophan metabolism
Organism: Proteus mirabilis ATCC 29906
12 reactions and 13 genes.
Reactions are grouped by the subsystem they have in other AGORA2 strains.

1. 5-Hydroxy-L-Tryptophan Decarboxy-Lyase, EC 4.1.1.28
   5-hydroxy-L-tryptophan + H+ → CO2 + Serotonin  (cytoplasm)
   Genes: g.2021.peg.2595

2. 5-Hydroxykynurenamine Decarboxy-Lyase, EC 4.1.1.28
   5-hydroxykynurenine + H+ → 5-Hydroxykynurenamine + CO2  (cytoplasm)
   Genes: g.2021.peg.2595

3. Acetyl Coenzyme A C-Acetyltransferase, EC 2.3.1.9
   2 Acetyl-CoA ⇌ Acetoacetyl-CoA + CoA  (cytoplasm)
   Genes: g.2021.peg.1437 or g.2021.peg.3189 or g.2021.peg.1437 or g.2021.peg.3189

4. anthranilate synthase, EC 4.1.3.27
   chorismate + L-glutamine → anthranilate + L-glutamate + H+ + Pyruvate  (cytoplasm)
   Genes: 525369.4.211_1.peg or 525369.4.212_2.peg

5. anthranilate phosphoribosyltransferase, EC 2.4.2.18
   anthranilate + 5-Phospho-alpha-D-ribose 1-diphosphate → Diphosphate + N-(5-Phospho-D-ribosyl)anthranilate  (cytoplasm)
   Genes: 525369.4.213_5.peg

6. phosphoribosylanthranilate isomerase, EC 5.3.1.24
   N-(5-Phospho-D-ribosyl)anthranilate ⇌ 1-(2-Carboxyphenylamino)-1-deoxy-D-ribulose 5-phosphate  (cytoplasm)
   Genes: 525369.4.214_9_6.peg

7. indole-3-glycerol-phosphate synthase, EC 4.1.1.48
   1-(2-Carboxyphenylamino)-1-deoxy-D-ribulose 5-phosphate + H+ → C-(3-Indolyl)-glycerol 3-phosphate + CO2 + H2O  (cytoplasm)
   Genes: 525369.4.214_9_6.peg

8. tryptophan synthase (indoleglycerol phosphate), EC 4.2.1.20
   C-(3-Indolyl)-glycerol 3-phosphate + L-serine → Glyceraldehyde 3-phosphate + H2O + L-tryptophan  (cytoplasm)
   Genes: 525369.4.215_11.peg or 525369.4.216_10.peg

9. L-Tryptophan Decarboxy-Lyase, EC 4.1.1.28
   H+ + L-tryptophan → CO2 + Tryptamine  (cytoplasm)
   Genes: g.2021.peg.2595

10. tryptophan synthase (indoleglycerol phosphate), EC 4.1.2.8, 4.2.1.20
   C-(3-Indolyl)-glycerol 3-phosphate → Glyceraldehyde 3-phosphate + Indole  (cytoplasm)
   Genes: 525369.4.peg.215 or 525369.4.peg.216

11. tryptophan synthase (indole), EC 4.2.1.122, 4.2.1.20
   Indole + L-serine → H2O + L-tryptophan  (cytoplasm)
   Genes: 525369.4.peg.215 or 525369.4.peg.216

12. anthranilate synthase 2, EC 4.1.3.27
   chorismate + Ammonium → anthranilate + H2O + H+ + Pyruvate  (cytoplasm)
   Genes: 525369.4.peg.211 or 525369.4.peg.212

Genes: g.2021.peg.2595, g.2021.peg.1437, g.2021.peg.3189, 525369.4.213_5.peg, 525369.4.211_1.peg, 525369.4.212_2.peg, 525369.4.peg.211, 525369.4.peg.212, 525369.4.214_9_6.peg, 525369.4.215_11.peg, 525369.4.216_10.peg, 525369.4.peg.215, 525369.4.peg.216